Purine metabolism - Rhodococcus sp. AH-ZY2
KEGG pathway rhoy00230
Organism: Rhodococcus sp. AH-ZY2 (Prokaryotes > Bacteria > Actinomycetota > Rhodococcus)
The steps and any description are KEGG's general ones. This genome's genes are matched to them by orthology.
Class: Metabolism > Nucleotide metabolism

## De novo purine biosynthesis, PRPP + glutamine => IMP (module M00048, complete in this genome)
1. 5-Phospho-alpha-D-ribose 1-diphosphate + L-Glutamine => 5-Phosphoribosylamine. 5-Phosphoribosylamine + Diphosphate + L-Glutamate <=> L-Glutamine + 5-Phospho-alpha-D-ribose 1-diphosphate + H2O (R01072, EC 2.4.2.14). Catalysed by amidophosphoribosyltransferase: purF (QNA09_03260).
2. 5-Phosphoribosylamine => 5'-Phosphoribosylglycinamide. ATP + 5-Phosphoribosylamine + Glycine <=> ADP + Orthophosphate + 5'-Phosphoribosylglycinamide (R04144, EC 6.3.4.13). Catalysed by phosphoribosylamine---glycine ligase: purD (QNA09_02425).
3. 5'-Phosphoribosylglycinamide => 5'-Phosphoribosyl-N-formylglycinamide. 10-Formyltetrahydrofolate + 5'-Phosphoribosylglycinamide <=> Tetrahydrofolate + 5'-Phosphoribosyl-N-formylglycinamide (R04325, EC 2.1.2.2). Catalysed by phosphoribosylglycinamide formyltransferase 1: purN (QNA09_04505). Alternatively: Formate + ATP + 5'-Phosphoribosylglycinamide <=> ADP + Orthophosphate + 5'-Phosphoribosyl-N-formylglycinamide (R06974, EC 6.3.1.21). Catalysed by phosphoribosylglycinamide formyltransferase 2: purT (QNA09_17920).
4. 5'-Phosphoribosyl-N-formylglycinamide => 2-(Formamido)-N1-(5'-phosphoribosyl)acetamidine. ATP + 5'-Phosphoribosyl-N-formylglycinamide + L-Glutamine + H2O <=> ADP + Orthophosphate + 2-(Formamido)-N1-(5'-phosphoribosyl)acetamidine + L-Glutamate (R04463, EC 6.3.5.3). Catalysed by phosphoribosylformylglycinamidine synthase subunit PurS: purS (QNA09_03180); phosphoribosylformylglycinamidine synthase subunit PurQ / glutaminase: purQ (QNA09_03185); phosphoribosylformylglycinamidine synthase subunit PurL: purL (QNA09_03240).
5. 2-(Formamido)-N1-(5'-phosphoribosyl)acetamidine => Aminoimidazole ribotide. ATP + 2-(Formamido)-N1-(5'-phosphoribosyl)acetamidine <=> ADP + Orthophosphate + Aminoimidazole ribotide (R04208, EC 6.3.3.1). Catalysed by phosphoribosylformylglycinamidine cyclo-ligase: purM (QNA09_03265).
6. Aminoimidazole ribotide => 5-Carboxyamino-1-(5-phospho-D-ribosyl)imidazole. ATP + Aminoimidazole ribotide + HCO3- <=> ADP + Orthophosphate + 5-Carboxyamino-1-(5-phospho-D-ribosyl)imidazole (R07404, EC 6.3.4.18). Catalysed by 5-(carboxyamino)imidazole ribonucleotide synthase: QNA09_14905.
7. 5-Carboxyamino-1-(5-phospho-D-ribosyl)imidazole <=> 1-(5-Phospho-D-ribosyl)-5-amino-4-imidazolecarboxylate (R07405, EC 5.4.99.18). Catalysed by 5-(carboxyamino)imidazole ribonucleotide mutase: purE (QNA09_14900).
8. 1-(5-Phospho-D-ribosyl)-5-amino-4-imidazolecarboxylate <=> 1-(5'-Phosphoribosyl)-5-amino-4-(N-succinocarboxamide)-imidazole. ATP + 1-(5-Phospho-D-ribosyl)-5-amino-4-imidazolecarboxylate + L-Aspartate <=> ADP + Orthophosphate + 1-(5'-Phosphoribosyl)-5-amino-4-(N-succinocarboxamide)-imidazole (R04591, EC 6.3.2.6). Catalysed by phosphoribosylaminoimidazole-succinocarboxamide synthase: QNA09_02945.
9. 1-(5'-Phosphoribosyl)-5-amino-4-(N-succinocarboxamide)-imidazole <=> 1-(5'-Phosphoribosyl)-5-amino-4-imidazolecarboxamide. 1-(5'-Phosphoribosyl)-5-amino-4-(N-succinocarboxamide)-imidazole <=> Fumarate + 1-(5'-Phosphoribosyl)-5-amino-4-imidazolecarboxamide (R04559, EC 4.3.2.2). Catalysed by adenylosuccinate lyase: purB (QNA09_02440).
10. 1-(5'-Phosphoribosyl)-5-amino-4-imidazolecarboxamide => 1-(5'-Phosphoribosyl)-5-formamido-4-imidazolecarboxamide. 10-Formyltetrahydrofolate + 1-(5'-Phosphoribosyl)-5-amino-4-imidazolecarboxamide <=> Tetrahydrofolate + 1-(5'-Phosphoribosyl)-5-formamido-4-imidazolecarboxamide (R04560, EC 2.1.2.3). Catalysed by phosphoribosylaminoimidazolecarboxamide formyltransferase / IMP cyclohydrolase: purH (QNA09_04510).
11. 1-(5'-Phosphoribosyl)-5-formamido-4-imidazolecarboxamide <=> IMP. IMP + H2O <=> 1-(5'-Phosphoribosyl)-5-formamido-4-imidazolecarboxamide (R01127, EC 3.5.4.10). Catalysed by phosphoribosylaminoimidazolecarboxamide formyltransferase / IMP cyclohydrolase: purH.

## Adenine ribonucleotide degradation, AMP => Urate (module M00958, complete in this genome)
1. AMP => IMP. Reaction R00181. No gene is listed for this step.
2. IMP => Inosine. IMP + H2O <=> Inosine + Orthophosphate (R01126, EC 3.1.3.5). Catalysed by 5'-nucleotidase: QNA09_25750; 5'-nucleotidase: QNA09_17855; 5'/3'-nucleotidase: QNA09_17285.
3. From the substrate of step 1: AMP => Adenosine. AMP + H2O <=> Adenosine + Orthophosphate (R00183, EC 3.1.3.5). Catalysed by 5'-nucleotidase: QNA09_25750; 5'-nucleotidase: QNA09_17855; 5'/3'-nucleotidase: QNA09_17285.
4. Adenosine => Inosine. Adenosine + H2O <=> Inosine + Ammonia (R01560, EC 3.5.4.4). Catalysed by adenosine deaminase: QNA09_15235; purine-nucleoside/S-methyl-5'-thioadenosine phosphorylase / adenosine deaminase: pgeF (QNA09_13010).
5. Inosine <=> Hypoxanthine. Inosine + Orthophosphate <=> Hypoxanthine + alpha-D-Ribose 1-phosphate (R01863, EC 2.4.2.1). Catalysed by purine-nucleoside phosphorylase: QNA09_15155; purine-nucleoside/S-methyl-5'-thioadenosine phosphorylase / adenosine deaminase: pgeF.
6. Hypoxanthine => Xanthine. Hypoxanthine + NAD+ + H2O <=> Xanthine + NADH + H+ (R01768, EC 1.17.1.4). Catalysed by xanthine dehydrogenase YagR molybdenum-binding subunit: QNA09_14250; xanthine dehydrogenase YagS FAD-binding subunit: QNA09_14255; xanthine dehydrogenase YagT iron-sulfur-binding subunit: QNA09_14260.
7. Xanthine => Urate. Xanthine + NAD+ + H2O <=> Urate + NADH + H+ (R02103, EC 1.17.1.4). Catalysed by xanthine dehydrogenase YagR molybdenum-binding subunit: QNA09_14250; xanthine dehydrogenase YagS FAD-binding subunit: QNA09_14255; xanthine dehydrogenase YagT iron-sulfur-binding subunit: QNA09_14260.

## Guanine ribonucleotide biosynthesis, IMP => GDP,GTP (module M00050, complete in this genome)
1. IMP => Xanthosine 5'-phosphate. IMP + NAD+ + H2O <=> Xanthosine 5'-phosphate + NADH + H+ (R01130, EC 1.1.1.205). Catalysed by IMP dehydrogenase: QNA09_15490, guaB (QNA09_15495).
2. Xanthosine 5'-phosphate => GMP. ATP + Xanthosine 5'-phosphate + Ammonia <=> AMP + Diphosphate + GMP (R01230, EC 6.3.5.2). Catalysed by GMP synthase (glutamine-hydrolysing): guaA (QNA09_15480). Alternatively: ATP + Xanthosine 5'-phosphate + L-Glutamine + H2O <=> AMP + Diphosphate + GMP + L-Glutamate (R01231, EC 6.3.5.2). Catalysed by GMP synthase (glutamine-hydrolysing): guaA.
3. GMP <=> GDP. ATP + GMP <=> ADP + GDP (R00332, EC 2.7.4.8). Catalysed by guanylate kinase: gmk (QNA09_10665).
4. GDP <=> GTP. ATP + GDP <=> ADP + GTP (R00330, EC 2.7.4.6). Catalysed by nucleoside-diphosphate kinase: ndk (QNA09_08630).

## Adenine ribonucleotide biosynthesis, IMP => ADP,ATP (module M00049, complete in this genome)
1. IMP => N6-(1,2-Dicarboxyethyl)-AMP. GTP + IMP + L-Aspartate <=> GDP + Orthophosphate + N6-(1,2-Dicarboxyethyl)-AMP (R01135, EC 6.3.4.4). Catalysed by adenylosuccinate synthase: QNA09_17960.
2. N6-(1,2-Dicarboxyethyl)-AMP => AMP. N6-(1,2-Dicarboxyethyl)-AMP <=> Fumarate + AMP (R01083, EC 4.3.2.2). Catalysed by adenylosuccinate lyase: purB.
3. AMP <=> ADP. ATP + AMP <=> 2 ADP (R00127, EC 2.7.4.3). Catalysed by adenylate kinase: QNA09_15725.
4. ADP <=> ATP. ATP + NDP <=> ADP + Nucleoside triphosphate (R00331, EC 2.7.4.6). Catalysed by nucleoside-diphosphate kinase: ndk.

## Deoxyribonucleotide biosynthesis, ADP/GDP/CDP/UDP => dATP/dGTP/dCTP/dUTP (module M00053, complete in this genome)
1. ADP => dADP. dADP + Thioredoxin disulfide + H2O <=> Thioredoxin + ADP (R02017, EC 1.17.4.1). Catalysed by ribonucleoside-diphosphate reductase alpha chain: nrdE (QNA09_14235), QNA09_17925; ribonucleoside-diphosphate reductase beta chain: nrdF (QNA09_14230), QNA09_23745.
2. dADP <=> dATP. ATP + dADP <=> ADP + dATP (R01137, EC 2.7.4.6). Catalysed by nucleoside-diphosphate kinase: ndk.
3. New starting compound: GDP => dGDP. dGDP + Thioredoxin disulfide + H2O <=> GDP + Thioredoxin (R02019, EC 1.17.4.1). Catalysed by ribonucleoside-diphosphate reductase alpha chain: nrdE, QNA09_17925; ribonucleoside-diphosphate reductase beta chain: nrdF, QNA09_23745.
4. dGDP <=> dGTP. ATP + dGDP <=> ADP + dGTP (R01857, EC 2.7.4.6). Catalysed by nucleoside-diphosphate kinase: ndk.
5. New starting compound: CDP => dCDP. dCDP + Thioredoxin disulfide + H2O <=> Thioredoxin + CDP (R02024, EC 1.17.4.1). Catalysed by ribonucleoside-diphosphate reductase alpha chain: nrdE, QNA09_17925; ribonucleoside-diphosphate reductase beta chain: nrdF, QNA09_23745.
6. dCDP => dCTP. ATP + dCDP <=> ADP + dCTP (R02326, EC 2.7.4.6). Catalysed by nucleoside-diphosphate kinase: ndk.
7. New starting compound: UDP => dUDP. dUDP + Thioredoxin disulfide + H2O <=> Thioredoxin + UDP (R02018, EC 1.17.4.1). Catalysed by ribonucleoside-diphosphate reductase alpha chain: nrdE, QNA09_17925; ribonucleoside-diphosphate reductase beta chain: nrdF, QNA09_23745.
8. dUDP => dUTP. ATP + dUDP <=> ADP + dUTP (R02331, EC 2.7.4.6). Catalysed by nucleoside-diphosphate kinase: ndk.

## Guanine ribonucleotide degradation, GMP => Urate (module M00959, partly present)
1. GMP => Guanosine. GMP + H2O <=> Guanosine + Orthophosphate (R01227, EC 3.1.3.5). Catalysed by 5'-nucleotidase: QNA09_25750; 5'-nucleotidase: QNA09_17855; 5'/3'-nucleotidase: QNA09_17285.
2. Guanosine <=> Guanine. Guanosine + Orthophosphate <=> Guanine + alpha-D-Ribose 1-phosphate (R02147, EC 2.4.2.1). Catalysed by purine-nucleoside phosphorylase: QNA09_15155; purine-nucleoside/S-methyl-5'-thioadenosine phosphorylase / adenosine deaminase: pgeF.
3. Guanine => Xanthine. Reaction R01676. No gene is listed for this step.
4. Xanthine => Urate. Reaction R02103 (QNA09_14250, QNA09_14255, QNA09_14260), as in step 7 of module M00958.

## Further reactions
5-Hydroxy-2-oxo-4-ureido-2,5-dihydro-1H-imidazole-5-carboxylate => (S)-Allantoin. 5-Hydroxy-2-oxo-4-ureido-2,5-dihydro-1H-imidazole-5-carboxylate <=> (S)-Allantoin + CO2 (R06604, EC 4.1.1.97). Catalysed by 2-oxo-4-hydroxy-4-carboxy-5-ureidoimidazoline decarboxylase: QNA09_00895.
D-Ribose 5-phosphate => 5-Phospho-alpha-D-ribose 1-diphosphate. ATP + D-Ribose 5-phosphate <=> AMP + 5-Phospho-alpha-D-ribose 1-diphosphate (R01049, EC 2.7.6.1). Catalysed by ribose-phosphate pyrophosphokinase: QNA09_05010.
1-(5'-Phosphoribosyl)-5-amino-4-imidazolecarboxamide <=> 5-Amino-4-imidazolecarboxyamide. 1-(5'-Phosphoribosyl)-5-amino-4-imidazolecarboxamide + Diphosphate <=> 5-Amino-4-imidazolecarboxyamide + 5-Phospho-alpha-D-ribose 1-diphosphate (R04378, EC 2.4.2.7). Catalysed by adenine phosphoribosyltransferase: QNA09_10080.
Adenine => Hypoxanthine. Adenine + H2O <=> Hypoxanthine + Ammonia (R01244, EC 3.5.4.2). Catalysed by adenine deaminase: QNA09_06355.
Hypoxanthine => IMP. IMP + Diphosphate <=> Hypoxanthine + 5-Phospho-alpha-D-ribose 1-diphosphate (R01132, EC 2.4.2.8). Catalysed by hypoxanthine phosphoribosyltransferase: hpt (QNA09_00930).
Adenine <=> Deoxyadenosine. Deoxyadenosine + Orthophosphate <=> Adenine + 2-Deoxy-D-ribose 1-phosphate (R02557, EC 2.4.2.1). Catalysed by purine-nucleoside phosphorylase: QNA09_15155.
dAMP <=> dADP. ATP + dAMP <=> ADP + dADP (R01547, EC 2.7.4.3). Catalysed by adenylate kinase: QNA09_15725.
dAMP <=> Deoxyadenosine. dAMP + H2O <=> Deoxyadenosine + Orthophosphate (R02088, EC 3.1.3.5). Catalysed by 5'-nucleotidase: QNA09_25750; 5'-nucleotidase: QNA09_17855; 5'/3'-nucleotidase: QNA09_17285.
Deoxyadenosine => Deoxyinosine. Deoxyadenosine + H2O <=> Deoxyinosine + Ammonia (R02556, EC 3.5.4.4). Catalysed by adenosine deaminase: QNA09_15235.
Deoxyinosine <=> Hypoxanthine. Deoxyinosine + Orthophosphate <=> Hypoxanthine + 2-Deoxy-D-ribose 1-phosphate (R02748, EC 2.4.2.1). Catalysed by purine-nucleoside phosphorylase: QNA09_15155.
AMP <=> Adenine. AMP + Diphosphate <=> Adenine + 5-Phospho-alpha-D-ribose 1-diphosphate (R00190, EC 2.4.2.7). Catalysed by adenine phosphoribosyltransferase: QNA09_10080.
Inosine => Hypoxanthine. Inosine + H2O <=> Hypoxanthine + D-Ribose (R01770, EC 3.2.2.1). Catalysed by purine nucleosidase: QNA09_02970.
Adenosine <=> AMP. ATP + Adenosine <=> ADP + AMP (R00185, EC 2.7.1.20). Catalysed by adenosine kinase: QNA09_13280.
Adenosine => Adenine. Adenosine + H2O <=> Adenine + D-Ribose (R01245, EC 3.2.2.1). Catalysed by purine nucleosidase: QNA09_02970.
Adenosine <=> Adenine. Adenosine + Orthophosphate <=> Adenine + alpha-D-Ribose 1-phosphate (R01561, EC 2.4.2.1). Catalysed by purine-nucleoside phosphorylase: QNA09_15155; purine-nucleoside/S-methyl-5'-thioadenosine phosphorylase / adenosine deaminase: pgeF.
Xanthine => Xanthosine 5'-phosphate. Xanthosine 5'-phosphate + Diphosphate <=> Xanthine + 5-Phospho-alpha-D-ribose 1-diphosphate (R02142, EC 2.4.2.8). Catalysed by hypoxanthine phosphoribosyltransferase: hpt.
Xanthosine 5'-phosphate => Xanthosine. Xanthosine 5'-phosphate + H2O <=> Xanthosine + Orthophosphate (R02719, EC 3.1.3.5). Catalysed by 5'-nucleotidase: QNA09_25750; 5'-nucleotidase: QNA09_17855; 5'/3'-nucleotidase: QNA09_17285.
Xanthosine => Xanthine. Xanthosine + H2O <=> Xanthine + D-Ribose (R02143, EC 3.2.2.1). Catalysed by purine nucleosidase: QNA09_02970.
Xanthosine <=> Xanthine. Xanthosine + Orthophosphate <=> Xanthine + alpha-D-Ribose 1-phosphate (R02297, EC 2.4.2.1). Catalysed by purine-nucleoside phosphorylase: QNA09_15155.
ADP => P1,P4-Bis(5'-adenosyl)tetraphosphate. ADP + ATP <=> Orthophosphate + P1,P4-Bis(5'-adenosyl)tetraphosphate (R00126, EC 2.7.7.53). Catalysed by ATP adenylyltransferase: QNA09_10000.
ATP => AMP. ATP + H2O <=> AMP + Diphosphate (R00087, EC 3.6.1.9). Catalysed by nucleoside triphosphate diphosphatase: QNA09_05050.
ATP => 3',5'-Cyclic AMP. ATP <=> 3',5'-Cyclic AMP + Diphosphate (R00089, EC 4.6.1.1). Catalysed by adenylate cyclase: QNA09_17700, QNA09_19960, QNA09_20745.
3',5'-Cyclic AMP => AMP. 3',5'-Cyclic AMP + H2O <=> AMP (R00191, EC 3.1.4.53). Catalysed by 3',5'-cyclic-AMP phosphodiesterase: QNA09_06795.
GMP => IMP. IMP + Ammonia + NADP+ <=> GMP + NADPH + H+ (R01134, EC 1.7.1.7). Catalysed by GMP reductase: QNA09_11635.
Guanosine => Guanine. Guanosine + H2O <=> Guanine + D-Ribose (R01677, EC 3.2.2.1). Catalysed by purine nucleosidase: QNA09_02970.
Guanine => GMP. GMP + Diphosphate <=> Guanine + 5-Phospho-alpha-D-ribose 1-diphosphate (R01229, EC 2.4.2.8). Catalysed by hypoxanthine phosphoribosyltransferase: hpt.
dGTP => dGMP. dGTP + H2O <=> dGMP + Diphosphate (R01855, EC 3.6.1.-). Catalysed by XTP/dITP diphosphohydrolase: rdgB (QNA09_07930).
dGMP <=> Deoxyguanosine. dGMP + H2O <=> Deoxyguanosine + Orthophosphate (R01968, EC 3.1.3.5). Catalysed by 5'-nucleotidase: QNA09_25750; 5'-nucleotidase: QNA09_17855; 5'/3'-nucleotidase: QNA09_17285.
dGMP <=> dGDP. ATP + dGMP <=> ADP + dGDP (R02090, EC 2.7.4.8). Catalysed by guanylate kinase: gmk.
N6-Succino-2-amino-2'-deoxyadenylate => dZMP. N6-Succino-2-amino-2'-deoxyadenylate <=> dZMP + Fumarate (R12851, EC 4.3.2.2). Catalysed by adenylosuccinate lyase: purB.
dZMP => dZDP. dZMP + ATP <=> dZDP + ADP (R12852, EC 2.7.4.8). Catalysed by guanylate kinase: gmk.
dZDP => dZTP. dZDP + ATP <=> dZTP + ADP (R12853, EC 2.7.4.6). Catalysed by nucleoside-diphosphate kinase: ndk.
Deoxyguanosine <=> Guanine. Deoxyguanosine + Orthophosphate <=> Guanine + 2-Deoxy-D-ribose 1-phosphate (R01969, EC 2.4.2.1). Catalysed by purine-nucleoside phosphorylase: QNA09_15155.
dGTP => Deoxyguanosine. dGTP + H2O <=> Deoxyguanosine + Triphosphate (R01856, EC 3.1.5.1). Catalysed by dGTPase: QNA09_13640.
GTP => GMP. GTP + H2O <=> GMP + Diphosphate (R00426, EC 3.6.1.9). Catalysed by nucleoside triphosphate diphosphatase: QNA09_05050.
GTP => Guanosine 3'-diphosphate 5'-triphosphate. ATP + GTP <=> AMP + Guanosine 3'-diphosphate 5'-triphosphate (R00429, EC 2.7.6.5). Catalysed by GTP diphosphokinase / guanosine-3',5'-bis(diphosphate) 3'-diphosphatase: QNA09_10085; GTP pyrophosphokinase: QNA09_02600, QNA09_20675.
Guanosine 3'-diphosphate 5'-triphosphate <=> Guanosine 3',5'-bis(diphosphate). Guanosine 3'-diphosphate 5'-triphosphate + H2O <=> Guanosine 3',5'-bis(diphosphate) + Orthophosphate (R03409, EC 3.6.1.11, 3.6.1.40). Catalysed by exopolyphosphatase / guanosine-5'-triphosphate,3'-diphosphate pyrophosphatase: QNA09_05220, QNA09_16980.
Guanosine 3',5'-bis(diphosphate) <=> GDP. Guanosine 3',5'-bis(diphosphate) + H2O <=> GDP + Diphosphate (R00336, EC 3.1.7.2). Catalysed by GTP diphosphokinase / guanosine-3',5'-bis(diphosphate) 3'-diphosphatase: QNA09_10085.
GTP => 3',5'-Cyclic GMP. GTP <=> 3',5'-Cyclic GMP + Diphosphate (R00434, EC 4.6.1.1). Catalysed by adenylate cyclase: QNA09_17700, QNA09_19960, QNA09_20745.
IDP <=> ITP. ATP + IDP <=> ADP + ITP (R00722, EC 2.7.4.6). Catalysed by nucleoside-diphosphate kinase: ndk.
ITP => IMP. ITP + H2O <=> IMP + Diphosphate (R00720, EC 3.6.1.66). Catalysed by XTP/dITP diphosphohydrolase: rdgB; nucleoside triphosphate diphosphatase: QNA09_05050.
alpha-D-Ribose 1-phosphate <=> D-Ribose 5-phosphate (R01057, EC 5.4.2.2). Catalysed by phosphoglucomutase: pgm (QNA09_14400).
XTP => Xanthosine 5'-phosphate. XTP + H2O <=> Xanthosine 5'-phosphate + Diphosphate (R02720, EC 3.6.1.66). Catalysed by XTP/dITP diphosphohydrolase: rdgB.
dIDP <=> dITP. ATP + dIDP <=> ADP + dITP (R03530, EC 2.7.4.6). Catalysed by nucleoside-diphosphate kinase: ndk.
dITP => 2'-Deoxyinosine 5'-phosphate. dITP + H2O <=> 2'-Deoxyinosine 5'-phosphate + Diphosphate (R03531, EC 3.6.1.66). Catalysed by XTP/dITP diphosphohydrolase: rdgB.
3'-AMP => Adenosine. 3'-AMP + H2O <=> Adenosine + Orthophosphate (R01562, EC 3.1.3.6). Catalysed by 5'/3'-nucleotidase: QNA09_17285.
Guanosine 3'-phosphate => Guanosine. Guanosine 3'-phosphate + H2O <=> Guanosine + Orthophosphate (R02148, EC 3.1.3.6). Catalysed by 5'/3'-nucleotidase: QNA09_17285.
Sulfate => Adenylyl sulfate. ATP + Sulfate <=> Diphosphate + Adenylyl sulfate (R00529, EC 2.7.7.4). Catalysed by bifunctional enzyme CysN/CysC: cysC (QNA09_07585); sulfate adenylyltransferase subunit 1: QNA09_13785; sulfate adenylyltransferase subunit 2: cysD (QNA09_07580), cysD (QNA09_13780).
Adenylyl sulfate => 3'-Phosphoadenylyl sulfate. ATP + Adenylyl sulfate <=> ADP + 3'-Phosphoadenylyl sulfate (R00509, EC 2.7.1.25). Catalysed by bifunctional enzyme CysN/CysC: cysC.
Adenylyl sulfate => P1,P4-Bis(5'-adenosyl)tetraphosphate. Adenylyl sulfate + ATP <=> Sulfate + P1,P4-Bis(5'-adenosyl)tetraphosphate (R01618, EC 2.7.7.53). Catalysed by ATP adenylyltransferase: QNA09_10000.

## Compounds on the reference map, across all species
ATP; ADP; CO2; Ammonia; AMP; GDP; Glycine; DNA; GTP; RNA; Glyoxylate; 3'-Phosphoadenylyl sulfate; Adenosine 3',5'-bisphosphate; Sulfate; L-Glutamine; ITP; Urea; IDP; D-Ribose 5-phosphate; 5-Phospho-alpha-D-ribose 1-diphosphate; IMP; dATP; GMP; Adenine; Carbamoyl phosphate; dADP; Oxalate; Adenosine; Adenylyl sulfate; Guanine; Hypoxanthine; dGTP; HCO3-; Inosine; ADP-ribose; Deoxyguanosine; dAMP; dGDP; dGMP; Urate; Xanthine; Guanosine; Allantoate; Deoxyadenosine; 3',5'-Cyclic AMP; (S)-Ureidoglycolate; alpha-D-Ribose 1-phosphate; Xanthosine 5'-phosphate; XTP; Oxalureate; 3',5'-Cyclic GMP; Guanosine 3',5'-bis(diphosphate); P1,P4-Bis(5'-adenosyl)tetraphosphate; P1,P4-Bis(5'-guanosyl) tetraphosphate; dIDP; dITP; 3'-AMP; Oxamate; Xanthosine; (S)-Ureidoglycine; (R)(-)-Allantoin; (S)-Allantoin; 2',3'-Cyclic AMP; N-Formiminoglycine; 5-Phosphoribosylamine; Aminoimidazole ribotide; Adenosine tetraphosphate; Inosine 5'-tetraphosphate; N6-(1,2-Dicarboxyethyl)-AMP; 5'-Phosphoribosylglycinamide; 5-Amino-4-imidazolecarboxyamide; 5'-Phosphoribosyl-N-formylglycinamide; P1,P4-Bis(5'-xanthosyl) tetraphosphate; Guanosine 3'-diphosphate 5'-triphosphate; 2-(Formamido)-N1-(5'-phosphoribosyl)acetamidine; 1-(5'-Phosphoribosyl)-5-amino-4-imidazolecarboxamide; 1-(5'-Phosphoribosyl)-5-formamido-4-imidazolecarboxamide; 1-(5-Phospho-D-ribosyl)-5-amino-4-imidazolecarboxylate; 1-(5'-Phosphoribosyl)-5-amino-4-(N-succinocarboxamide)-imidazole; 5-Aminoimidazole; Deoxyinosine; Urate-3-ribonucleoside; 5-Ureido-4-imidazole carboxylate; 5-Amino-4-imidazole carboxylate; Acetyl adenylate; Guanosine 3'-phosphate; 2',3'-Cyclic GMP; Imidazolone; 2'-Deoxyinosine 5'-phosphate; P1,P3-Bis(5'-adenosyl) triphosphate; 5'-Benzoylphosphoadenosine; 5'-Butyrylphosphoinosine; 5-Hydroxyisourate; 5-Hydroxy-2-oxo-4-ureido-2,5-dihydro-1H-imidazole-5-carboxylate; 5-Carboxyamino-1-(5-phospho-D-ribosyl)imidazole; N6-Succino-2-amino-2'-deoxyadenylate; dZMP; dZDP; dZTP; 8-Hydroxyadenine; 2,8-Dihydroxyadenine

## Modules complete in this genome
De novo purine biosynthesis, PRPP + glutamine => IMP (M00048)
Adenine ribonucleotide biosynthesis, IMP => ADP,ATP (M00049)
Guanine ribonucleotide biosynthesis, IMP => GDP,GTP (M00050)
Deoxyribonucleotide biosynthesis, ADP/GDP/CDP/UDP => dATP/dGTP/dCTP/dUTP (M00053)
PRPP biosynthesis, ribose-5P => PRPP (M00005)
Adenine ribonucleotide degradation, AMP => Urate (M00958)

## Related pathways
Pentose phosphate pathway; Arginine biosynthesis; Alanine, aspartate and glutamate metabolism; Glycine, serine and threonine metabolism; Histidine metabolism; Glyoxylate and dicarboxylate metabolism; Thiamine metabolism; Riboflavin metabolism; Folate biosynthesis
